Fructose and mannose metabolism in Planomonospora sphaerica JCM 9374
Subsystem of EMBL GEMs Planomonospora sphaerica JCM 9374, a genome-scale metabolic model of Planomonospora sphaerica JCM 9374. It holds 4 reactions and 4 genes.
The model file names no subsystems; reactions are grouped by the subsystem or pathway that their identifiers have in BiGG, VMH, KEGG or MetaCyc, so a group may be only a fragment of its pathway.

1. D Fructose 1 phosphate D glyceraldehyde 3 phosphate lyase (FBA2), EC 4.1.2.13
   D-Fructose 1-phosphate <=> Dihydroxyacetone phosphate + D-Glyceraldehyde  (cytosol)
   Genes: WP_068896593.1

2. Mannose 1 phosphate guanylyltransferase (MAN1PT), EC 2.7.7.13
   GTP + H+ + D-Mannose 1-phosphate => GDP-D-mannose + Diphosphate  (cytosol)
   Genes: WP_068894547.1 or WP_068900669.1

3. L-rhamnose transport via proton symport (RMNt)
   H+ [extracellular space] + L-Rhamnose [extracellular space] => H+ [cytosol] + L-Rhamnose [cytosol]

4. D sorbitol dehydrogenase  D fructose producing (SBTD_D2), EC 1.1.1.15
   Nicotinamide adenine dinucleotide + D-Sorbitol => D-Fructose + H+ + Nicotinamide adenine dinucleotide - reduced  (cytosol)
   Genes: WP_068897212.1